AAA028K15Balanced (celawson87/reverseEcology): Experimental tye|Heme and Siroheme Biosynthesis
Organism: an organism or community that the file does not name
3 reactions and 3 genes.

- 5-Aminolevulinate ⇌ L-Glutamate1-semialdehyde in the cytoplasm. (S)-4-Amino-5-oxopentanoate 4,5-aminomutase (EC 5.4.3.8), encoded by AAA028K15_AnnotatedGenome.CDS.475.
- H+ + NADPH + L-Glutamyl-tRNA-Glu ⇌ NADP + L-Glutamate1-semialdehyde + tRNA-Glu in the cytoplasm. L-glutamate-semialdehyde: NADP+ (EC 1.2.1.70), encoded by AAA028K15_AnnotatedGenome.CDS.471.
- H2O + 4 Porphobilinogen → 4 NH3 + Hydroxymethylbilane in the cytoplasm. Porphobilinogen ammonia-lyase (polymerizing) (EC 2.5.1.61, 4.3.1.8), encoded by AAA028K15_AnnotatedGenome.CDS.472.

Genes: AAA028K15_AnnotatedGenome.CDS.475, AAA028K15_AnnotatedGenome.CDS.472, AAA028K15_AnnotatedGenome.CDS.471